Path2Models BMID000000140402: Inositol phosphate metabolism
Organism: Clostridium sticklandii (strain ATCC 12662 / DSM 519 / JCM 1433 / NCIB 10654)
4 reactions and 4 genes.
The model assigns no subsystems; reactions are grouped by the KEGG pathway of their KEGG reaction, so a group may be only a fragment of its pathway. Arrows are two-way because the pipeline did not curate directions.

1. D-glyceraldehyde-3-phosphate aldose-ketose-isomerase (MNXR5115_i), EC 5.3.1.1
   glycerone phosphate <=> D-glyceraldehyde 3-phosphate  (intracellular)
   Genes: CLOST_0644 or MetaCyc_GJE9_688_MONOMER

2. 1D-myo-Inositol 3-phosphate phosphohydrolase (MNXR3546_i), EC 3.1.3.25
   H2O + 1D-myo-inositol 3-phosphate(2-) <=> myo-inositol + phosphate  (intracellular)
   Genes: CLOST_1087

3. 1D-myo-Inositol 4-phosphate phosphohydrolase (MNXR3547_i), EC 3.1.3.25
   H2O + 1D-myo-inositol 4-phosphate(2-) <=> myo-inositol + phosphate  (intracellular)
   Genes: CLOST_1087

4. 1D-myo-Inositol 1-phosphate phosphohydrolase (MNXR3542_i), EC 3.1.3.25
   H2O + 1D-myo-inositol 1-phosphate(2-) <=> myo-inositol + phosphate  (intracellular)
   Genes: CLOST_1087 or MetaCyc_GJE9_1133_MONOMER